# Lysine biosynthesis - Clostridium felsineum DSM 793
KEGG pathway caun00300
Organism: Clostridium felsineum DSM 793 (Prokaryotes > Bacteria > Clostridia > Clostridium)
Genes are placed on KEGG's reference pathway by orthology. The organism may not use every step.
Class: Metabolism > Amino acid metabolism

Lysine biosynthesis, succinyl-DAP pathway, aspartate => lysine (module M00016, complete in this genome)
(1) L-Aspartate => 4-Phospho-L-aspartate. ATP + L-Aspartate <=> ADP + 4-Phospho-L-aspartate (R00480, EC 2.7.2.4). Catalysed by aspartate kinase: lysC (CLAUR_006930), yclM (CLAUR_024440).
(2) 4-Phospho-L-aspartate => L-Aspartate 4-semialdehyde. L-Aspartate 4-semialdehyde + Orthophosphate + NADP+ <=> 4-Phospho-L-aspartate + NADPH + H+ (R02291, EC 1.2.1.11). Catalysed by aspartate-semialdehyde dehydrogenase: asd_1 (CLAUR_018730), asd_2 (CLAUR_027820).
(3) L-Aspartate 4-semialdehyde => (2S,4S)-4-Hydroxy-2,3,4,5-tetrahydrodipicolinate. L-Aspartate 4-semialdehyde + Pyruvate <=> (2S,4S)-4-Hydroxy-2,3,4,5-tetrahydrodipicolinate + H2O (R10147, EC 4.3.3.7). Catalysed by 4-hydroxy-tetrahydrodipicolinate synthase: dapA_1 (CLAUR_000800), dapA_2 (CLAUR_029930).
(4) (2S,4S)-4-Hydroxy-2,3,4,5-tetrahydrodipicolinate => 2,3,4,5-Tetrahydrodipicolinate. 2,3,4,5-Tetrahydrodipicolinate + NAD+ + H2O <=> (2S,4S)-4-Hydroxy-2,3,4,5-tetrahydrodipicolinate + NADH + H+ (R04198, EC 1.17.1.8). Catalysed by 4-hydroxy-tetrahydrodipicolinate reductase: dapB (CLAUR_000790). Alternatively: 2,3,4,5-Tetrahydrodipicolinate + NADP+ + H2O <=> (2S,4S)-4-Hydroxy-2,3,4,5-tetrahydrodipicolinate + NADPH + H+ (R04199, EC 1.17.1.8). Catalysed by 4-hydroxy-tetrahydrodipicolinate reductase: dapB.
(5) 2,3,4,5-Tetrahydrodipicolinate => N-Succinyl-2-L-amino-6-oxoheptanedioate. Succinyl-CoA + 2,3,4,5-Tetrahydrodipicolinate + H2O <=> CoA + N-Succinyl-2-L-amino-6-oxoheptanedioate (R04365, EC 2.3.1.117). Catalysed by 2,3,4,5-tetrahydropyridine-2,6-dicarboxylate N-succinyltransferase: dapH_1 (CLAUR_000770).
(6) N-Succinyl-2-L-amino-6-oxoheptanedioate <=> N-Succinyl-LL-2,6-diaminoheptanedioate. N-Succinyl-LL-2,6-diaminoheptanedioate + 2-Oxoglutarate <=> N-Succinyl-2-L-amino-6-oxoheptanedioate + L-Glutamate (R04475, EC 2.6.1.17). Catalysed by acetylornithine/N-succinyldiaminopimelate aminotransferase: argD (CLAUR_000700).
(7) N-Succinyl-LL-2,6-diaminoheptanedioate => LL-2,6-Diaminoheptanedioate. N-Succinyl-LL-2,6-diaminoheptanedioate + H2O <=> Succinate + LL-2,6-Diaminoheptanedioate (R02734, EC 3.5.1.18). Catalysed by succinyl-diaminopimelate desuccinylase: CLAUR_040760.
(8) LL-2,6-Diaminoheptanedioate <=> meso-2,6-Diaminoheptanedioate (R02735, EC 5.1.1.7). Catalysed by diaminopimelate epimerase: dapF (CLAUR_042740).
(9) meso-2,6-Diaminoheptanedioate => L-Lysine. meso-2,6-Diaminoheptanedioate <=> L-Lysine + CO2 (R00451, EC 4.1.1.20). Catalysed by diaminopimelate decarboxylase: lysA (CLAUR_018100).

Further reactions
N-Acetyl-L-2-amino-6-oxopimelate => N6-Acetyl-LL-2,6-diaminoheptanedioate. N6-Acetyl-LL-2,6-diaminoheptanedioate + 2-Oxoglutarate <=> N-Acetyl-L-2-amino-6-oxopimelate + L-Glutamate (R04467, EC 2.6.1.-). Catalysed by aminotransferase: dapX_2 (CLAUR_023280).
2,3,4,5-Tetrahydrodipicolinate <=> LL-2,6-Diaminoheptanedioate. LL-2,6-Diaminoheptanedioate + 2-Oxoglutarate <=> 2,3,4,5-Tetrahydrodipicolinate + L-Glutamate + H2O (R07613, EC 2.6.1.83). Catalysed by LL-diaminopimelate aminotransferase: dapL_2 (CLAUR_008090).
meso-2,6-Diaminoheptanedioate => UDP-N-acetylmuramoyl-L-alanyl-gamma-D-glutamyl-meso-2,6-diaminopimelate. ATP + UDP-N-acetylmuramoyl-L-alanyl-D-glutamate + meso-2,6-Diaminoheptanedioate <=> ADP + Orthophosphate + UDP-N-acetylmuramoyl-L-alanyl-gamma-D-glutamyl-meso-2,6-diaminopimelate (R02788, EC 6.3.2.13). Catalysed by UDP-N-acetylmuramoyl-L-alanyl-D-glutamate--2,6-diaminopimelate ligase: murE_1 (CLAUR_008780), murE_2 (CLAUR_039060).
UDP-N-acetylmuramoyl-L-alanyl-gamma-D-glutamyl-meso-2,6-diaminopimelate => UDP-N-acetylmuramoyl-L-alanyl-D-glutamyl-6-carboxy-L-lysyl-D-alanyl-D-alanine. ATP + UDP-N-acetylmuramoyl-L-alanyl-gamma-D-glutamyl-meso-2,6-diaminopimelate + D-Alanyl-D-alanine <=> ADP + Orthophosphate + UDP-N-acetylmuramoyl-L-alanyl-D-glutamyl-6-carboxy-L-lysyl-D-alanyl-D-alanine (R04617, EC 6.3.2.10). Catalysed by UDP-N-acetylmuramoyl-tripeptide--D-alanyl-D-alanine ligase: murF (CLAUR_008770).
L-Homoserine <=> L-Aspartate 4-semialdehyde. L-Homoserine + NAD+ <=> L-Aspartate 4-semialdehyde + NADH + H+ (R01773, EC 1.1.1.3). Catalysed by homoserine dehydrogenase: hom (CLAUR_013560).
L-Homoserine <=> L-Aspartate 4-semialdehyde. L-Homoserine + NADP+ <=> L-Aspartate 4-semialdehyde + NADPH + H+ (R01775, EC 1.1.1.3). Catalysed by homoserine dehydrogenase: hom.

Modules complete in this genome
Lysine biosynthesis, DAP aminotransferase pathway, aspartate => lysine (M00527)
Lysine biosynthesis, succinyl-DAP pathway, aspartate => lysine (M00016)
